MIT1002_intersection_SEED_model (C-CoMP-STC/GEM-mit1002): Pyrimidine metabolism
Organism: Alteromonas macleodii
34 reactions and 20 genes.
The model file names no subsystems; reactions are grouped by the subsystem or pathway that their identifiers have in BiGG, VMH, KEGG or MetaCyc, so a group may be only a fragment of its pathway.

- ATP + CMP + H+ ⇌ ADP + CDP in the cytosol_0. ATP:CMP phosphotransferase (EC 2.7.4.14, 2.7.4.25), encoded by MIT1002_02190.
- CDP + trdrd → H2O + dCDP + trdox in the cytosol_0. 2'-Deoxycytidine diphosphate:oxidized-thioredoxin 2'-oxidoreductase (EC 1.17.4.1), encoded by MIT1002_02195 or MIT1002_02196.
- ATP + dCDP ⇌ ADP + dCTP in the cytosol_0. ATP dCDP phosphotransferase (EC 2.7.4.6), encoded by MIT1002_02793.
- H2O + H+ + dCTP → NH3 + dUTP in the cytosol_0. dCTP aminohydrolase (EC 3.5.4.13), encoded by MIT1002_02489.
- ATP + dUDP ⇌ ADP + dUTP in the cytosol_0. ATP dUDP phosphotransferase (EC 2.7.4.6), encoded by MIT1002_02793.
- ATP + H+ + dCMP ⇌ ADP + dCDP in the cytosol_0. ATP dCMP phosphotransferase (EC 2.7.4.14, 2.7.4.25), encoded by MIT1002_02190.
- NADPH + H+ + trdox ⇌ NADP + trdrd in the cytosol_0. NADPH oxidized thioredoxin oxidoreductase (EC 1.6.4.5, 1.8.1.9), encoded by MIT1002_01838.
- UDP + trdrd → H2O + dUDP + trdox in the cytosol_0. 2 Deoxyuridine 5 diphosphate oxidized thioredoxin 2 oxidoreductase (EC 1.17.4.1), encoded by MIT1002_02195 or MIT1002_02196.
- ATP + CDP ⇌ ADP + CTP in the cytosol_0. ATP CDP phosphotransferase (EC 2.7.4.6), encoded by MIT1002_02793.
- H2O + CTP + H+ → NH3 + UTP in the cytosol_0. CTP aminohydrolase (EC 3.5.4.13), encoded by MIT1002_02489.
- H2O + ATP + L-Glutamine + UTP → ADP + Phosphate + L-Glutamate + CTP + 2 H+ in the cytosol_0. UTP L glutamine amido ligase ADP forming (EC 6.3.4.2), encoded by MIT1002_00952.
- H2O + CTP → PPi + CMP + 2 H+ in the cytosol_0. CTP diphosphohydrolase diphosphate forming (EC 3.6.1.-, 3.6.1.65, 3.6.1.8), encoded by MIT1002_00795.
- ATP + NH3 + UTP → ADP + Phosphate + CTP + 2 H+ in the cytosol_0. UTP:ammonia ligase(ADP-forming) (EC 6.3.4.2), encoded by MIT1002_00952.
- UTP + Cytidine → UDP + CMP + H+ in the cytosol_0. UTP:cytidine 5'-phosphotransferase (EC 2.7.1.48), encoded by MIT1002_03498.
- ATP + UDP ⇌ ADP + UTP in the cytosol_0. ATP UDP phosphotransferase (EC 2.7.4.6), encoded by MIT1002_02793.
- ATP + 2'-Deoxy-5-hydroxymethylcytidine-5'-diphosphate → ADP + 2'-Deoxy-5-hydroxymethylcytidine-5'-triphosphate in the cytosol_0. ATP 2 deoxy 5 hydroxymethylcytidine 5 diphosphate phosphotransferase (EC 2.7.4.6), encoded by MIT1002_02793.
- PRPP + Orotate → PPi + H+ + Orotidylic acid in the cytosol_0. Orotidine 5 phosphate diphosphate phospho alpha D ribosyl transferase (EC 2.4.2.10), encoded by MIT1002_04070.
- H+ + Orotidylic acid → CO2 + UMP in the cytosol_0. orotidine 5 phosphate carboxy lyase UMP forming (EC 4.1.1.23), encoded by MIT1002_02184.
- ATP + H+ + UMP ⇌ ADP + UDP in the cytosol_0. ATP UMP phosphotransferase (EC 2.7.4.14, 2.7.4.22, 2.7.4.4), encoded by MIT1002_01006.
- ITP + Uridine ⇌ H+ + IDP + UMP in the cytosol_0. ITP:uridine 5'-phosphotransferase (EC 2.7.1.48), encoded by MIT1002_03498.
- GTP + Cytidine → GDP + CMP + H+ in the cytosol_0. GTP:cytidine 5'-phosphotransferase (EC 2.7.1.-, 2.7.1.48), encoded by MIT1002_03498.
- Uracil + PRPP → PPi + H+ + UMP in the cytosol_0. UMP diphosphate phospho alpha D ribosyltransferase (EC 2.4.2.9), encoded by MIT1002_02893.
- H2O + 2 ATP + L-Glutamine + H2CO3 → 2 ADP + Phosphate + L-Glutamate + 2 H+ + Carbamoylphosphate in the cytosol_0. hydrogen carbonate L glutamine amido ligase ADP forming carbamate phosphorylating (EC 6.3.5.5), encoded by MIT1002_01467 or MIT1002_01466.
- L-Aspartate + Carbamoylphosphate → Phosphate + H+ + N-Carbamoyl-L-aspartate in the cytosol_0. Carbamoyl-phosphate:L-aspartate carbamoyltransferase (EC 2.1.3.2), encoded by MIT1002_00423.
- ATP + Cytidine → ADP + CMP + H+ in the cytosol_0. ATP:cytidine 5'-phosphotransferase (EC 2.7.1.-, 2.7.1.213, 2.7.1.48), encoded by MIT1002_03498.
- ATP + Thymidine → ADP + H+ + dTMP in the cytosol_0. ATP:thymidine 5'-phosphotransferase (EC 2.7.1.21), encoded by MIT1002_02889.
- ATP + H+ + dTMP ⇌ ADP + dTDP in the cytosol_0. ATP:dTMP phosphotransferase (EC 2.7.4.12, 2.7.4.13, 2.7.4.9), encoded by MIT1002_01738.
- ATP + dTDP ⇌ ADP + TTP in the cytosol_0. ATP dTDP phosphotransferase (EC 2.7.4.6), encoded by MIT1002_02793.
- H2O + H+ + Deoxycytidine → NH3 + Deoxyuridine in the cytosol_0. Deoxycytidine aminohydrolase (EC 3.5.4.14, 3.5.4.5), encoded by MIT1002_01918.
- ATP + Deoxyuridine → ADP + H+ + dUMP in the cytosol_0. ATP:deoxyuridine 5'-phosphotransferase (EC 2.7.1.21), encoded by MIT1002_02889.
- 5-10-Methylenetetrahydrofolate + dUMP → dTMP + Dihydrofolate in the cytosol_0. 5,10-Methylenetetrahydrofolate:dUMP C-methyltransferase (EC 2.1.1.45), encoded by MIT1002_00651.
- H2O + H+ + Cytidine → NH3 + Uridine in the cytosol_0. Cytidine aminohydrolase (EC 3.5.4.5), encoded by MIT1002_01918.
- GTP + Uridine → GDP + H+ + UMP in the cytosol_0. GTP:uridine 5'-phosphotransferase (EC 2.7.1.48), encoded by MIT1002_03498.
- ATP + Uridine → ADP + H+ + UMP in the cytosol_0. ATP:uridine 5'-phosphotransferase (EC 2.7.1.48), encoded by MIT1002_03498.